No description (dengxiao01/model_contorl): Nucleotide Salvage Pathway
Organism: Thermus thermophilus HB8
14 reactions and 11 genes.
The model file names no subsystems; reactions are grouped by the subsystem or pathway that their identifiers have in BiGG, VMH, KEGG or MetaCyc, so a group may be only a fragment of its pathway.

1. mnxr145805, EC 3.6.1.-, 3.6.1.19, 3.6.1.66, 3.6.1.9
   diphosphate + dIMP + H(+) <=> dITP + H2O  (generic compartment 1)
   Genes: rdgB

2. mnxr188119, EC 2.7.4.8
   GMP + ATP <=> GDP + ADP  (generic compartment 1)
   Genes: gmk;TTHA1562

3. mnxr188537, EC 2.3.1.193, 2.7.7.4, 3.1.3.2, 3.6.1.15, 3.6.1.3, 3.6.1.5, 3.6.4.13, 3.6.5.1, 3.6.5.2, 3.6.5.3, 3.6.5.4, 3.6.5.5, 3.6.5.6, 3.6.5.n1
   GDP + H(+) + phosphate <=> GTP + H2O  (generic compartment 1)
   Genes: lepA;TTHA0741

4. mnxr188541, EC 3.6.1.-, 3.6.1.19, 3.6.1.66, 3.6.1.9
   XTP + H2O <=> XMP + diphosphate + H(+)  (generic compartment 1)
   Genes: rdgB

5. mnxr188547, EC 3.6.1.19, 3.6.1.23, 3.6.1.8, 3.6.1.9
   UTP + H2O <=> UMP + diphosphate + H(+)  (generic compartment 1)
   Genes: TTH_RS06035

6. mnxr188974, EC 2.7.4.14, 2.7.4.22, 2.7.4.25, 2.7.4.4, 2.7.4.8
   UDP + ADP <=> UMP + ATP  (generic compartment 1)
   Genes: pyrH;TTHA0859

7. mnxr188980, EC 2.4.2.10, 2.4.2.9
   5-phospho-alpha-D-ribose 1-diphosphate + uracil <=> UMP + diphosphate  (generic compartment 1)
   Genes: pyrR;TTHA0783 or upp;TTHA1312

8. mnxr188986, EC 2.7.1.213, 2.7.1.48
   uridine + ATP <=> UMP + H(+) + ADP  (generic compartment 1)
   Genes: udk;TTHA0578

9. mnxr188549, EC 3.6.1.-, 3.6.1.19, 3.6.1.66, 3.6.1.8, 3.6.1.9
   IMP + diphosphate + H(+) <=> ITP + H2O  (generic compartment 1)
   Genes: rdgB

10. mnxr190860, EC 2.7.1.-, 2.7.1.213, 2.7.1.48, 2.7.1.74
   CMP + H(+) + ADP <=> cytidine + ATP  (generic compartment 1)
   Genes: udk;TTHA0578

11. mnxr190870, EC 2.7.4.14, 2.7.4.25
   CDP + ADP <=> CMP + ATP  (generic compartment 1)
   Genes: cmk;TTHA0458

12. mnxr95450, EC 2.7.4.10, 2.7.4.3, 2.7.4.4, 2.7.4.8
   ATP + AMP <=> 2 ADP  (generic compartment 1)
   Genes: adk;TTHA1671

13. mnxr97053, EC 2.7.4.13, 2.7.4.14, 2.7.4.25
   dCMP + ATP <=> ADP + dCDP  (generic compartment 1)
   Genes: cmk;TTHA0458

14. mnxr97804, EC 2.7.4.12, 2.7.4.13, 2.7.4.9
   dTDP + ADP <=> dTMP + ATP  (generic compartment 1)
   Genes: tmk;TTHA1607